One subsystem of Lahtvee2016 - Automatically generated model for S. cerevisiae - temp38_1 (BioModels MODEL1511100028), a genome-scale metabolic model of Saccharomyces cerevisiae: 5 reactions.

reaction | equation | compartment | EC | gene rule | PMID
Mannose-6-phosphate isomerase | D-mannose 6-phosphate <=> beta-D-fructofuranose 6-phosphate | cytosol | 5.3.1.8 | - | -
6-phosphofructo-2-kinase 1 | ATP + beta-D-fructofuranose 6-phosphate => ADP + D-fructose 2,6-bisphosphate | cytosol | 2.7.1.105 | - | -
Fructose-2,6-bisphosphatase | D-fructose 2,6-bisphosphate + H2O => beta-D-fructofuranose 6-phosphate + phosphate | cytosol | 3.1.3.46 | - | -
Phosphomannomutase | D-mannose 6-phosphate <=> D-mannose 1-phosphate | cytosol | 5.4.2.8 | - | -
Mannose-1-phosphate guanyltransferase | GTP + D-mannose 1-phosphate => GDP-mannose + diphosphate | cytosol | 2.7.7.13 | - | -

Subsystem: Fructose and mannose metabolism